Pathway: Nucleotide excision repair - Mycobacterium marinum E11
KEGG pathway mmae03420
Organism: Mycobacterium marinum E11 (Prokaryotes > Bacteria > Actinomycetota > Mycobacterium)
The steps and any description are KEGG's general ones. This genome's genes are matched to them by orthology.
Only part of this genome's gene assignments is listed here.
Class: Genetic Information Processing > Replication and repair

Nucleotide excision repair (NER) is a mechanism to recognize and repair bulky DNA damage caused by compounds, environmental carcinogens, and exposure to UV-light. In humans hereditary defects in the NER pathway are linked to at least three diseases: xeroderma pigmentosum (XP), Cockayne syndrome (CS), and trichothiodystrophy (TTD). The repair of damaged DNA involves at least 30 polypeptides within two different sub-pathways of NER known as transcription-coupled repair (TCR-NER) and global genome repair (GGR-NER). TCR refers to the expedited repair of lesions located in the actively transcribed strand of genes by RNA polymerase II (RNAP II). In GGR-NER the first step of damage recognition involves XPC-hHR23B complex together with XPE complex (in prokaryotes, uvrAB complex). The following steps of GGR-NER and TCR-NER are similar.

## Genes
* ligA (MMARE11_16150): DNA ligase [NAD dependent] LigA [K01972; EC 6.5.1.2]
* polA (MMARE11_23550): DNA polymerase I PolA [K02335; EC 2.7.7.7]
* MMARE11_13260: ATP-dependent DNA helicase [K03657; EC 5.6.2.4]
* uvrD2 (MMARE11_13310): ATP-dependent DNA helicase II UvrD2 [K03657; EC 5.6.2.4]
* uvrD1 (MMARE11_43660): ATP-dependent DNA helicase II UvrD1 [K03657; EC 5.6.2.4]
* uvrA (MMARE11_23660): excinuclease ABC (subunit A-DNA-binding ATPase) UvrA [K03701]
* uvrB (MMARE11_23600): excinuclease ABC (subunit B-helicase) UvrB [K03702]
* uvrC (MMARE11_21490): excinuclease ABC (subunit c-nuclease) UvrC [K03703]
* mfd (MMARE11_42800): transcription-repair coupling factor Mfd (TrcF) [K03723; EC 5.6.2.4]
* ercc3 (MMARE11_44960): DNA helicase Ercc3 [K10843; EC 5.6.2.4]
